Transport, solvent extrusion in an organism or community that the file does not name
Subsystem of pseudomonas_carveme (bnsb-lab-iith/NAViFluX), a genome-scale metabolic model of an organism or community that the file does not name. It holds 19 reactions and 15 genes.
The model file names no subsystems; reactions are grouped by the subsystem or pathway that their identifiers have in BiGG, VMH, KEGG or MetaCyc, so a group may be only a fragment of its pathway.

- Ampicillin [cytosol] + H+ [periplasm] -> Ampicillin [extracellular space] + H+ [cytosol]. Ampicilin  transport out via proton antiport TtgABC system  cytoplasmexternal, encoded by (NP_249116.1 and NP_249117.1 and NP_249118.1) or (NP_253144.1 and NP_253145.1 and NP_253146.1).
- Ampicillin [periplasm] + H+ [periplasm] -> Ampicillin [extracellular space] + H+ [cytosol]. Ampicilin  transport out via proton antiport TtgABC system  periplasmexternal, encoded by (NP_249116.1 and NP_249117.1 and NP_249118.1) or (NP_253144.1 and NP_253145.1 and NP_253146.1).
- Chloramphenicol [cytosol] + H+ [periplasm] -> Chloramphenicol [extracellular space] + H+ [cytosol]. Chloramphenicol extrusion, encoded by (NP_249116.1 and NP_249117.1 and NP_249118.1) or (NP_253144.1 and NP_253145.1 and NP_253146.1).
- ATP [cytosol] + Chloramphenicol [cytosol] + H2O [cytosol] -> ADP [cytosol] + Chloramphenicol [extracellular space] + H+ [cytosol] + Phosphate [cytosol]. Chloramphenicol extrusion via ABC system, encoded by NP_252084.1.
- Formaldehyde [cytosol] + H+ [periplasm] -> Formaldehyde [extracellular space] + H+ [cytosol]. Formaldehyde extrusion pump, encoded by NP_251183.1 and NP_251184.1 and NP_251185.1.
- Formaldehyde [cytosol] + H+ [periplasm] -> Formaldehyde [periplasm] + H+ [cytosol]. Formaldehyde extrusion  pp, encoded by NP_249710.1 or NP_253045.1.
- H+ [periplasm] + Indole 3 acetate [cytosol] -> H+ [cytosol] + Indole 3 acetate [periplasm]. Indole 3 acetic acid export  periplasm, encoded by NP_250426.1 or NP_254153.1.
- H+ [periplasm] + Indole [cytosol] -> H+ [cytosol] + Indole [extracellular space]. Indole transport out via proton antiport  cytosolexternal, encoded by (NP_249116.1 and NP_249117.1 and NP_249118.1) or (NP_253144.1 and NP_253145.1 and NP_253146.1).
- H+ [periplasm] + Indole [periplasm] -> H+ [cytosol] + Indole [extracellular space]. Indole transport out via proton antiport  periplasmexternal, encoded by (NP_249116.1 and NP_249117.1 and NP_249118.1) or (NP_253144.1 and NP_253145.1 and NP_253146.1).
- H+ [periplasm] + M-Xylene [cytosol] -> H+ [cytosol] + M-Xylene [extracellular space]. M xylene  transport out via proton antiport  cytosolexternal, encoded by (NP_249116.1 and NP_249117.1 and NP_249118.1) or (NP_253144.1 and NP_253145.1 and NP_253146.1).
- H+ [periplasm] + M-Xylene [periplasm] -> H+ [cytosol] + M-Xylene [extracellular space]. M xylene transport out via proton antiport  periplasmexternal, encoded by (NP_249116.1 and NP_249117.1 and NP_249118.1) or (NP_253144.1 and NP_253145.1 and NP_253146.1).
- ATP [cytosol] + H2O [cytosol] + Phenylethyl alcohol [cytosol] -> ADP [cytosol] + H+ [cytosol] + Phenylethyl alcohol [extracellular space] + Phosphate [cytosol]. Phenylethanol extrusiont via ABC system, encoded by NP_252084.1.
- H+ [periplasm] + P-methyltoluene [cytosol] -> H+ [cytosol] + P-methyltoluene [extracellular space]. P xylene  transport out via proton antiport  cytosolexternal, encoded by (NP_249116.1 and NP_249117.1 and NP_249118.1) or (NP_253144.1 and NP_253145.1 and NP_253146.1).
- H+ [periplasm] + P-methyltoluene [periplasm] -> H+ [cytosol] + P-methyltoluene [extracellular space]. P xylene transport out via proton antiport  periplasmexternal, encoded by (NP_249116.1 and NP_249117.1 and NP_249118.1) or (NP_253144.1 and NP_253145.1 and NP_253146.1).
- H+ [periplasm] + Toluene [cytosol] -> H+ [cytosol] + Toluene [extracellular space]. Toluene  transport out via proton antiport  cytosolexternal, encoded by (NP_249116.1 and NP_249117.1 and NP_249118.1) or (NP_253144.1 and NP_253145.1 and NP_253146.1).
- H+ [periplasm] + Toluene [cytosol] -> H+ [cytosol] + Toluene [periplasm]. Toluene  transport out via proton antiport  cytosolperiplasm, encoded by NP_252263.1.
- H+ [periplasm] + Toluene [periplasm] -> H+ [cytosol] + Toluene [extracellular space]. Toluene transport out via proton antiport  periplasmexternal, encoded by (NP_249116.1 and NP_249117.1 and NP_249118.1) or (NP_253144.1 and NP_253145.1 and NP_253146.1).
- H+ [periplasm] + Tetracycline [cytosol] -> H+ [cytosol] + Tetracycline [extracellular space]. Tetracycline transport via TtgABC  system, encoded by (NP_249116.1 and NP_249117.1 and NP_249118.1) or (NP_253144.1 and NP_253145.1 and NP_253146.1).
- H+ [periplasm] + Tetracycline [cytosol] -> H+ [cytosol] + Tetracycline [periplasm]. Tetracycline Efflux  MSF, encoded by NP_252263.1.

Genes: NP_249116.1, NP_249117.1, NP_249118.1, NP_253144.1, NP_253145.1, NP_253146.1, NP_252084.1, NP_251183.1, NP_251184.1, NP_251185.1, NP_249710.1, NP_253045.1, NP_250426.1, NP_254153.1, NP_252263.1